# Cardiolipin Biosynthesis CL(16:0/22:6(4Z,7Z,10Z,13Z,16Z,19Z)/22:6(4Z,7Z,10Z,13Z,16Z,19Z)/22:6(4Z,7Z,10Z,13Z,16Z,19Z)) (SMP0027489, PW028366)

Organism: Homo sapiens
Category: Metabolic

## Reactions
1. NADH + Dihydroxyacetone phosphate + Hydrogen Ion => NAD + Glycerol 3-phosphate; catalysed by Glycerol-3-phosphate dehydrogenase [NAD(+)], cytoplasmic (GPD1)
2. Palmityl-CoA + Glycerol 3-phosphate => Coenzyme A + LPA(16:0/0:0); catalysed by Glycerol-3-phosphate acyltransferase 1, mitochondrial (GPAM)
3. Docosahexaenoyl-CoA + LPA(16:0/0:0) => Coenzyme A + PA(16:0/22:6(4Z,7Z,10Z,13Z,16Z,19Z)); catalysed by 1-acyl-sn-glycerol-3-phosphate acyltransferase epsilon (AGPAT5)
4. Cytidine triphosphate + PA(16:0/22:6(4Z,7Z,10Z,13Z,16Z,19Z)) => CDP-DG(16:0/22:6(4Z,7Z,10Z,13Z,16Z,19Z)) + Pyrophosphate; catalysed by Phosphatidate cytidylyltransferase 2 (CDS2); EC 2.7.7.41
5. CDP-DG(16:0/22:6(4Z,7Z,10Z,13Z,16Z,19Z)) + Glycerol 3-phosphate => Cytidine monophosphate + PGP(16:0/22:6(4Z,7Z,10Z,13Z,16Z,19Z)); catalysed by CDP-diacylglycerol--glycerol-3-phosphate 3-phosphatidyltransferase, mitochondrial (PGS1); EC 2.7.8.5
6. Water + PGP(16:0/22:6(4Z,7Z,10Z,13Z,16Z,19Z)) => PG(16:0/22:6(4Z,7Z,10Z,13Z,16Z,19Z)) + Phosphate; catalysed by Phosphatidylglycerophosphatase and protein-tyrosine phosphatase 1 (PTPMT1)
7. PG(16:0/22:6(4Z,7Z,10Z,13Z,16Z,19Z)) + CDP-DG(22:6(4Z,7Z,10Z,13Z,16Z,19Z)/22:6(4Z,7Z,10Z,13Z,16Z,19Z)) => Cytidine monophosphate + CL(16:0/22:6(4Z,7Z,10Z,13Z,16Z,19Z)/22:6(4Z,7Z,10Z,13Z,16Z,19Z)/22:6(4Z,7Z,10Z,13Z,16Z,19Z)); catalysed by Cardiolipin synthase (CRLS1)

## Linked pathways
Glycolysis via Dihydroxyacetone phosphate

## Proteins
Phosphatidate cytidylyltransferase 2 (CDS2, O95674); Cardiolipin synthase (CRLS1, Q9UJA2); CDP-diacylglycerol--glycerol-3-phosphate 3-phosphatidyltransferase, mitochondrial (PGS1, Q32NB8); Glycerol-3-phosphate acyltransferase 1, mitochondrial (GPAM, Q9HCL2); Glycerol-3-phosphate dehydrogenase [NAD(+)], cytoplasmic (GPD1, P21695); Phosphatidylglycerophosphatase and protein-tyrosine phosphatase 1 (PTPMT1, Q8WUK0); 1-acyl-sn-glycerol-3-phosphate acyltransferase epsilon (AGPAT5, Q9NUQ2)

## Metabolites
CDP-DG(16:0/22:6(4Z,7Z,10Z,13Z,16Z,19Z)); CDP-DG(22:6(4Z,7Z,10Z,13Z,16Z,19Z)/22:6(4Z,7Z,10Z,13Z,16Z,19Z)); CL(16:0/22:6(4Z,7Z,10Z,13Z,16Z,19Z)/22:6(4Z,7Z,10Z,13Z,16Z,19Z)/22:6(4Z,7Z,10Z,13Z,16Z,19Z)); Coenzyme A; Cytidine monophosphate; Cytidine triphosphate; Dihydroxyacetone phosphate; Docosahexaenoyl-CoA; Glycerol 3-phosphate; Hydrogen Ion; LPA(16:0/0:0); NAD; NADH; PA(16:0/22:6(4Z,7Z,10Z,13Z,16Z,19Z)); PG(16:0/22:6(4Z,7Z,10Z,13Z,16Z,19Z)); PGP(16:0/22:6(4Z,7Z,10Z,13Z,16Z,19Z)); Palmityl-CoA; Phosphate; Pyrophosphate; Water

## Summary
Cardiolipin (CL) is an important component of the inner mitochondrial membrane where it constitutes about 20% of the total lipid composition. It is essential for the optimal function of numerous enzymes that are involved in mitochondrial energy metabolism. (Wikipedia) Cardiolipin biosynthesis occurs mainly in the mitochondria, but there also exists an alternative synthesis route for CDP-diacylglycerol that takes place in the endoplasmic reticulum. This second route may supplement this pathway. All membrane-localized enzymes are coloured dark green in the image. First, dihydroxyacetone phosphate (or glycerone phosphate) from glycolysis is used by the cytosolic enzyme glycerol-3-phosphate dehydrogenase [NAD(+)] to synthesize sn-glycerol 3-phosphate. Second, the mitochondrial outer membrane enzyme glycerol-3-phosphate acyltransferase esterifies an acyl-group to the sn-1 position of sn-glycerol 3-phosphate to form 1-acyl-sn-glycerol 3-phosphate (lysophosphatidic acid or LPA). Third, the enzyme 1-acyl-sn-glycerol-3-phosphate acyltransferase converts LPA into phosphatidic acid (PA or 1,2-diacyl-sn-glycerol 3-phosphate) by esterifying an acyl-group to the sn-2 position of the glycerol backbone. PA is then transferred to the inner mitochondrial membrane to continue cardiolipin synthesis. Fourth, magnesium-dependent phosphatidate cytidylyltransferase catalyzes the conversion of PA into CDP-diacylglycerol. Fifth, CDP-diacylglycerol--glycerol-3-phosphate 3-phosphatidyltransferase synthesizes phosphatidylglycerophosphate (PGP). Sixth, phosphatidylglycerophosphatase and protein-tyrosine phosphatase dephosphorylates PGP to form phosphatidylglycerol (PG). Last, cardiolipin synthase catalyzes the synthesis of cardiolipin by transferring a phosphatidyl group from a second CDP-diacylglycerol to PG. It requires a divalent metal cation cofactor.

## References
PMID 16678169, PMID 21173190, PMID 22409430, PMID 18238778, PMID 16460752, PMID 24549054, PMID 7772607, PMID 14702039, PMID 17974005